One subsystem of 211110.3 (emmamglass/PATHGENN), a genome-scale metabolic model of Streptococcus agalactiae NEM316: 3 reactions and 1 gene.
The model file names no subsystems; reactions are grouped by the subsystem or pathway that their identifiers have in BiGG, VMH, KEGG or MetaCyc, so a group may be only a fragment of its pathway.
Gene identifiers with a prefix, such as sgc:A964_1230, appear to be sequence matches in KEGG and can belong to other species.

1. (R)-3-Hydroxybutanoate:NAD+ oxidoreductase, EC 1.1.1.30
   NAD + (R)-3-Hydroxybutanoate <=> Acetoacetate + NADH + H+  (cytosol)

2. Succinyl-Coa:Acetoacetate Coa-Transferase, EC 2.8.3.5
   Acetoacetate + Succinyl-CoA <=> Succinate + Acetoacetyl-CoA  (cytosol)

3. Hydroxymethylglutaryl Coa Synthase, Mitochondrial, EC 2.3.3.10, 4.1.3.5
   Acetoacetyl-CoA + H2O + Acetyl-CoA => HMG-CoA + CoA + H+  (cytosol)
   Genes: sgc:A964_1230

Subsystem: Synthesis and degradation of ketone bodies